One subsystem of Lactobacillus satsumensis DSM 16230 = JCM 12392 (Tjmoutinho/Lactobacillus), a genome-scale metabolic model of Liquorilactobacillus satsumensis DSM 16230 = JCM 12392: 14 reactions and 15 genes.
The model file names no subsystems; reactions are grouped by the subsystem or pathway that their identifiers have in BiGG, VMH, KEGG or MetaCyc, so a group may be only a fragment of its pathway.

1. Prephenate:NAD+ oxidoreductase(decarboxylating), EC 1.3.1.12
   NAD + Prephenate -> NADH + CO2 + p-hydroxyphenylpyruvate  (cytosol)
   Genes: 1423801_._4_._peg_._310

2. Prephenate:NADP+ oxidoreductase(decarboxylating), EC 1.3.1.13
   NADP + Prephenate -> NADPH + CO2 + p-hydroxyphenylpyruvate  (cytosol)
   Genes: 1423801_._4_._peg_._310

3. Shikimate:NADP+ 3-oxidoreductase, EC 1.1.1.25, 1.1.1.282
   NADP + Shikimate <-> NADPH + H+ + 3-Dehydroshikimate  (cytosol)
   Genes: 1423801_._4_._peg_._1699 or 1423801_._4_._peg_._262

4. 5-O-(1-Carboxyvinyl)-3-phosphoshikimate phosphate-lyase (chorismate-forming), EC 4.2.3.5
   5-O--1-Carboxyvinyl-3-phosphoshikimate -> Phosphate + Chorismate  (cytosol)
   Genes: 1423801_._4_._peg_._307

5. Chorismate pyruvate-lyase (amino-accepting), EC 4.1.3.27
   L-Glutamine + Chorismate -> Pyruvate + L-Glutamate + H+ + Anthranilate  (cytosol)
   Genes: 1423801_._4_._peg_._678 and 1423801_._4_._peg_._679

6. N-(5-Phospho-D-ribosyl)anthranilate:pyrophosphate phosphoribosyl-transferase, EC 2.4.2.18
   Anthranilate + PRPP -> PPi + H+ + N-5-phosphoribosyl-anthranilate  (cytosol)
   Genes: 1423801_._4_._peg_._1708

7. N-(5-Phospho-beta-D-ribosyl)anthranilate ketol-isomerase, EC 5.3.1.24
   N-5-phosphoribosyl-anthranilate <-> 1-(2-carboxyphenylamino)-1-deoxyribulose 5-phosphate  (cytosol)
   Genes: 1423801_._4_._peg_._1706

8. 1-(2-Carboxyphenylamino)-1-deoxy-D-ribulose-5-phosphate carboxy-lyase(cyclizing), EC 4.1.1.48
   H+ + 1-(2-carboxyphenylamino)-1-deoxyribulose 5-phosphate -> H2O + CO2 + Indoleglycerol phosphate  (cytosol)
   Genes: 1423801_._4_._peg_._1707

9. (1S,2R)-1-C-(indol-3-yl)glycerol 3-phosphate D-glyceraldehyde-3-phosphate-lyase, EC 4.1.2.8, 4.2.1.20
   Indoleglycerol phosphate <-> Glyceraldehyde3-phosphate + indol  (cytosol)
   Genes: (1423801_._4_._peg_._1705 or 1423801_._4_._peg_._1738) and 1423801_._4_._peg_._1704

10. L-serine hydro-lyase (adding indole; L-tryptophan-forming), EC 4.2.1.122, 4.2.1.20
   L-Serine + indol -> H2O + L-Tryptophan  (cytosol)
   Genes: (1423801_._4_._peg_._1705 or 1423801_._4_._peg_._1738) and 1423801_._4_._peg_._1704

11. chorismate pyruvate-lyase (amino-accepting; anthranilate-forming), EC 4.1.3.27
   NH3 + Chorismate -> H2O + Pyruvate + H+ + Anthranilate  (cytosol)
   Genes: 1423801_._4_._peg_._678 and 1423801_._4_._peg_._679

12. Phosphoenolpyruvate:D-erythrose-4-phosphate C-(1-carboxyvinyl)transferase (phosphate hydrolysing, 2-carboxy-2-oxoethyl-forming), EC 2.5.1.54, 4.1.2.15
   H2O + Phosphoenolpyruvate + D-Erythrose4-phosphate -> Phosphate + DAHP  (cytosol)
   Genes: 1423801_._4_._peg_._263

13. 2-Dehydro-3-deoxy-D-arabino-heptonate 7-phosphate phosphate-lyase (cyclyzing), EC 4.2.3.4
   DAHP -> Phosphate + 5-Dehydroquinate  (cytosol)
   Genes: 1423801_._4_._peg_._264

14. 3-Dehydroquinate hydro-lyase, EC 4.2.1.10
   5-Dehydroquinate -> H2O + 3-Dehydroshikimate  (cytosol)
   Genes: 1423801_._4_._peg_._1700

Genes: 1423801_._4_._peg_._1705, 1423801_._4_._peg_._1738, 1423801_._4_._peg_._1704, 1423801_._4_._peg_._310, 1423801_._4_._peg_._264, 1423801_._4_._peg_._678, 1423801_._4_._peg_._679, 1423801_._4_._peg_._1699, 1423801_._4_._peg_._262, 1423801_._4_._peg_._307, 1423801_._4_._peg_._1706, 1423801_._4_._peg_._1708, 1423801_._4_._peg_._1700, 1423801_._4_._peg_._263, 1423801_._4_._peg_._1707

Subsystem: Phenylalanine, tyrosine and tryptophan biosynthesis